Alanine, aspartate and glutamate metabolism in an organism or community that the file does not name
Subsystem of Model Exported from COBRA Toolbox (emilpaulitz/PCM), a genome-scale metabolic model of an organism or community that the file does not name. It holds 20 reactions and 17 genes.

reaction | equation | compartment | EC | gene rule | PMID
N6-(1,2-dicarboxyethyl)AMP AMP-lyase (fumarate-forming) | adenylo-succinate -> Adenosine 5-monophosphate + Fumarate | chloroplast | 4.3.2.2 | ATBay_0_1G41660 or ATBay_0_4G25690 | -
2-(Nomega-L-arginino)succinate arginine-lyase (fumarate-forming) | N-(L-Arginino)succinate <-> L-Arginine + 2 H+, proton + Fumarate | chloroplast | 4.3.2.1 | ATBay_0_5G19140 | -
L-glutamate:NAD+ oxidoreductase (transaminating) | NADH + alpha-Ketoglutarate, 2-Oxoglutarate + Glutamine + H+, proton -> NAD+ + 2 Glutamate | chloroplast | 1.4.1.14 | ATBay_0_5G52120 | -
L-Aspartate:2-oxoglutarate aminotransferase | alpha-Ketoglutarate, 2-Oxoglutarate + Aspartate <-> Glutamate + Oxaloacetate | chloroplast | 2.6.1.1 | ATBay_0_2G22120 or ATBay_0_4G38970 | -
5-phosphoribosylamine:diphosphate phospho-alpha-D-ribosyltransferase (glutamate-amidating) | Diphosphate, Pyrophosphate + Glutamate + 5-phospho-beta-D-ribosylaminium <-> H2O, water + Glutamine + 5-Phosphoribosyl 1-pyrophosphate | chloroplast | 2.4.2.14 | ATBay_0_2G16790 or ATBay_0_4G41820 or ATBay_0_4G45840 | -
L-glutamine amidohydrolase | H2O, water + Glutamine -> Ammonia + Glutamate | chloroplast | 1.4.7.1, 2.6.1.85, 6.3.4.2, 6.3.5.5 | ATBay_0_2G28330 or ATBay_0_2G40510 or ATBay_0_5G13020 or ATBay_0_5G52120 | -
L-glutamate:NADP+ oxidoreductase (deaminating) | H2O, water + NADP+ + Glutamate <-> NADPH + Ammonia + alpha-Ketoglutarate, 2-Oxoglutarate + H+, proton | chloroplast | 1.4.1.13, 1.4.1.3, 1.4.1.4 | - | -
L-glutamate:NADP+ oxidoreductase (transaminating) | NADPH + alpha-Ketoglutarate, 2-Oxoglutarate + Glutamine + H+, proton -> NADP+ + 2 Glutamate | chloroplast | 1.4.1.13 | ATBay_0_5G52120 | -
L-glutamate:NAD+ oxidoreductase (deaminating) | H2O, water + NAD+ + Glutamate <-> NADH + Ammonia + alpha-Ketoglutarate, 2-Oxoglutarate + H+, proton | chloroplast | 1.4.1.14, 1.4.1.2, 1.4.1.3 | At5g53460 | -
4-aminobutanoate:2-oxoglutarate aminotransferase | alpha-Ketoglutarate, 2-Oxoglutarate + H+, proton + 4-Aminobutanoate <-> Glutamate + Succinate semialdehyde | chloroplast | 2.6.1.19 | - | -
L-glutamate 1-carboxy-lyase (4-aminobutanoate-forming) | Glutamate + H+, proton -> CO2, carbon dioxide + 4-Aminobutanoate | chloroplast | 4.1.1.15 | - | -
carbon-dioxide:ammonia ligase (ADP-forming,carbamate-phosphorylating) | H2O, water + 2 Adenosine 5-triphosphate + CO2, carbon dioxide + Ammonia -> 2 Adenosine 5-diphosphate + Orthophosphate + 3 H+, proton + Carbamoyl phosphate | chloroplast | 6.3.4.16 | At1g29900 | -
succinate-semialdehyde:NAD+ oxidoreductase | H2O, water + NAD+ + Succinate semialdehyde -> NADH + H+, proton + Succinate | chloroplast | 1.2.1.16, 1.2.1.24 | - | -
L-Aspartic acid:oxygen oxidoreductase (deaminating) | H2O, water + O2, oxygen + Aspartate -> Ammonia + Hydrogen peroxide + Oxaloacetate | chloroplast | 1.4.3.16 | ATBay_0_5G22540 | -
Asp aminotransferase | Oxaloacetate + L-Alanine <-> Pyruvate + Aspartate | chloroplast | 2.6.1.12 | ATBay_0_2G22120 or ATBay_0_4G38970 | -
L-Citrulline:L-aspartate ligase (AMP-forming) | Adenosine 5-triphosphate + Aspartate + L-Citrulline -> Diphosphate, Pyrophosphate + Adenosine 5-monophosphate + N-(L-Arginino)succinate | chloroplast | 6.3.4.5 | ATBay_0_4G31810 | -
L-aspartate:L-glutamine amido-ligase (AMP-forming) | H2O, water + Adenosine 5-triphosphate + Aspartate + Glutamine -> Diphosphate, Pyrophosphate + Adenosine 5-monophosphate + Glutamate + H+, proton + L-Asparagine | chloroplast | 6.3.5.4 | - | -
L-asparagine amidohydrolase | H2O, water + L-Asparagine -> Ammonia + Aspartate | chloroplast | 3.5.1.1, 3.5.1.38, 3.5.5.4 | - | -
2-oxoglutaramate amidohydrolase | H2O, water + 2-Oxoglutaramate -> Ammonia + alpha-Ketoglutarate, 2-Oxoglutarate + H+, proton | chloroplast | 3.5.1.111, 3.5.1.3 | At5g12040 | -
2-oxosuccinamate amidohydrolase | H2O, water + 2-Oxosuccinamate -> Ammonia + Oxaloacetate + H+, proton | chloroplast | 3.5.1.3 | At5g12040 | -